A KEGG organism pathway
Organism: Campylobacter jejuni subsp. jejuni NCTC 11168-BN148 (Prokaryotes > Bacteria > Campylobacterota > Campylobacter)
Derived from the reference map by orthology, which does not show that the pathway is active here.

[Reactions]
* di-trans,poly-cis-Undecaprenyl diphosphate => di-trans,poly-cis-Undecaprenyl phosphate. di-trans,poly-cis-Undecaprenyl diphosphate + H2O <=> di-trans,poly-cis-Undecaprenyl phosphate + Orthophosphate (R05627, EC 3.6.1.27). Catalysed by undecaprenyl-diphosphatase: uppP (BN148_0205).

Name of this pathway: Teichoic acid biosynthesis - Campylobacter jejuni subsp. jejuni NCTC 11168-BN148
KEGG pathway cjb00552
Class: Metabolism > Glycan biosynthesis and metabolism
